A KEGG organism pathway
Organism: Chlamydia trachomatis L1/115 (Prokaryotes > Bacteria > Chlamydiota > Chlamydia)
The steps and any description are KEGG's general ones. This genome's genes are matched to them by orthology.

[Reaction sequence 1]
1) L-Glutamate <=> L-Glutamyl-tRNA(Glu). tRNA(Glu) + L-Glutamate + ATP <=> L-Glutamyl-tRNA(Glu) + Diphosphate + AMP (R05578, EC 6.1.1.17). Catalysed by glutamyl-tRNA synthetase: L1115_00465.
2) L-Glutamyl-tRNA(Glu) <=> (S)-4-Amino-5-oxopentanoate. L-Glutamyl-tRNA(Glu) + NADPH + H+ <=> (S)-4-Amino-5-oxopentanoate + tRNA(Glu) + NADP+ (R04109, EC 1.2.1.70). Catalysed by glutamyl-tRNA reductase: L1115_00697.
3) (S)-4-Amino-5-oxopentanoate <=> 5-Aminolevulinate. 5-Aminolevulinate <=> (S)-4-Amino-5-oxopentanoate (R02272, EC 5.4.3.8). Catalysed by glutamate-1-semialdehyde 2,1-aminomutase: L1115_00213.
4) 5-Aminolevulinate <=> Porphobilinogen. 2 5-Aminolevulinate <=> Porphobilinogen + 2 H2O (R00036, EC 4.2.1.24). Catalysed by porphobilinogen synthase: L1115_00665.
5) Porphobilinogen <=> Hydroxymethylbilane. 4 Porphobilinogen + H2O <=> Hydroxymethylbilane + 4 Ammonia (R00084, EC 2.5.1.61). Catalysed by hydroxymethylbilane synthase: L1115_00305.
6) Hydroxymethylbilane <=> Uroporphyrinogen III. Hydroxymethylbilane <=> Uroporphyrinogen III + H2O (R03165, EC 4.2.1.75). Catalysed by uroporphyrinogen-III synthase: L1115_00452.
7) Uroporphyrinogen III <=> Coproporphyrinogen III. Uroporphyrinogen III <=> Coproporphyrinogen III + 4 CO2 (R03197, EC 4.1.1.37). Catalysed by uroporphyrinogen decarboxylase: L1115_00792.
8) Coproporphyrinogen III <=> Protoporphyrinogen IX. Coproporphyrinogen III + 2 S-Adenosyl-L-methionine <=> Protoporphyrinogen IX + 2 CO2 + 2 L-Methionine + 2 5'-Deoxyadenosine (R06895, EC 1.3.98.3). Catalysed by oxygen-independent coproporphyrinogen III oxidase: L1115_00791.
9) Protoporphyrinogen IX <=> Protoporphyrin. Protoporphyrinogen IX + 3 Oxygen <=> Protoporphyrin + 3 Hydrogen peroxide (R03222, EC 1.3.3.4). Catalysed by protoporphyrinogen/coproporphyrinogen III oxidase: L1115_00790.
10) Protoporphyrin <=> Heme. Protoporphyrin + Fe2+ <=> Heme + 2 H+ (R00310, EC 4.98.1.1). Catalysed by protoporphyrin/coproporphyrin ferrochelatase: L1115_00510.

[Reaction sequence 2]
1) Phosphoenolpyruvate + D-Erythrose 4-phosphate <=> 2-Dehydro-3-deoxy-D-arabino-heptonate 7-phosphate. Phosphoenolpyruvate + D-Erythrose 4-phosphate + H2O <=> 2-Dehydro-3-deoxy-D-arabino-heptonate 7-phosphate + Orthophosphate (R01826, EC 2.5.1.54). Catalysed by 3-deoxy-7-phosphoheptulonate synthase: L1115_00396.
2) 2-Dehydro-3-deoxy-D-arabino-heptonate 7-phosphate <=> 3-Dehydroquinate. 2-Dehydro-3-deoxy-D-arabino-heptonate 7-phosphate <=> 3-Dehydroquinate + Orthophosphate (R03083, EC 4.2.3.4). Catalysed by 3-dehydroquinate synthase: L1115_00383.
3) 3-Dehydroquinate <=> 3-Dehydroshikimate. 3-Dehydroquinate <=> 3-Dehydroshikimate + H2O (R03084, EC 4.2.1.10). Catalysed by 3-dehydroquinate dehydratase / shikimate dehydrogenase: L1115_00384.
4) 3-Dehydroshikimate <=> Shikimate. Shikimate + NADP+ <=> 3-Dehydroshikimate + NADPH + H+ (R02413, EC 1.1.1.25). Catalysed by 3-dehydroquinate dehydratase / shikimate dehydrogenase: L1115_00384.
5) Shikimate <=> Shikimate 3-phosphate. ATP + Shikimate <=> ADP + Shikimate 3-phosphate (R02412, EC 2.7.1.71). Catalysed by shikimate kinase: L1115_00381.
6) Shikimate 3-phosphate <=> 5-O-(1-Carboxyvinyl)-3-phosphoshikimate. Phosphoenolpyruvate + Shikimate 3-phosphate <=> Orthophosphate + 5-O-(1-Carboxyvinyl)-3-phosphoshikimate (R03460, EC 2.5.1.19). Catalysed by 3-phosphoshikimate 1-carboxyvinyltransferase: L1115_00380.
7) 5-O-(1-Carboxyvinyl)-3-phosphoshikimate <=> Chorismate. 5-O-(1-Carboxyvinyl)-3-phosphoshikimate <=> Chorismate + Orthophosphate (R01714, EC 4.2.3.5). Catalysed by chorismate synthase: L1115_00382.

[Reaction sequence 3 (genes listed for only part of it)]
1) GTP <=> 2,5-Diamino-6-(5-phospho-D-ribosylamino)pyrimidin-4(3H)-one. GTP + 4 H2O <=> Formate + 2,5-Diamino-6-(5-phospho-D-ribosylamino)pyrimidin-4(3H)-one + 2 Orthophosphate (R00425, EC 3.5.4.25). Catalysed by 3,4-dihydroxy 2-butanone 4-phosphate synthase / GTP cyclohydrolase II: L1115_00772.
2) 2,5-Diamino-6-(5-phospho-D-ribosylamino)pyrimidin-4(3H)-one <=> 5-Amino-6-(5'-phosphoribosylamino)uracil. 2,5-Diamino-6-(5-phospho-D-ribosylamino)pyrimidin-4(3H)-one + H2O <=> 5-Amino-6-(5'-phosphoribosylamino)uracil + Ammonia (R03459, EC 3.5.4.26). Catalysed by diaminohydroxyphosphoribosylaminopyrimidine deaminase / 5-amino-6-(5-phosphoribosylamino)uracil reductase: L1115_00771.
3) 5-Amino-6-(5'-phosphoribosylamino)uracil <=> 5-Amino-6-(5'-phospho-D-ribitylamino)uracil. 5-Amino-6-(5'-phospho-D-ribitylamino)uracil + NADP+ <=> 5-Amino-6-(5'-phosphoribosylamino)uracil + NADPH + H+ (R03458, EC 1.1.1.193). Catalysed by diaminohydroxyphosphoribosylaminopyrimidine deaminase / 5-amino-6-(5-phosphoribosylamino)uracil reductase: L1115_00771.
4) 5-Amino-6-(5'-phospho-D-ribitylamino)uracil <=> 5-Amino-6-(1-D-ribitylamino)uracil. Reaction R07280. No gene is listed for this step.
5) New starting compound: D-Ribulose 5-phosphate <=> L-3,4-Dihydroxybutan-2-one 4-phosphate. D-Ribulose 5-phosphate <=> L-3,4-Dihydroxybutan-2-one 4-phosphate + Formate (R07281, EC 4.1.99.12). Catalysed by 3,4-dihydroxy 2-butanone 4-phosphate synthase / GTP cyclohydrolase II: L1115_00772.
6) 5-Amino-6-(1-D-ribitylamino)uracil + L-3,4-Dihydroxybutan-2-one 4-phosphate <=> 6,7-Dimethyl-8-(D-ribityl)lumazine. 5-Amino-6-(1-D-ribitylamino)uracil + L-3,4-Dihydroxybutan-2-one 4-phosphate <=> 6,7-Dimethyl-8-(D-ribityl)lumazine + 2 H2O + Orthophosphate (R04457, EC 2.5.1.78). Catalysed by 6,7-dimethyl-8-ribityllumazine synthase: L1115_00773.
7) 6,7-Dimethyl-8-(D-ribityl)lumazine <=> Riboflavin. 2 6,7-Dimethyl-8-(D-ribityl)lumazine <=> Riboflavin + 5-Amino-6-(1-D-ribitylamino)uracil (R00066, EC 2.5.1.9). Catalysed by riboflavin synthase: L1115_00420.
8) Riboflavin <=> FMN. ATP + Riboflavin <=> ADP + FMN (R00549, EC 2.7.1.26). Catalysed by riboflavin kinase / FMN adenylyltransferase: L1115_00094.
9) FMN <=> FAD. ATP + FMN <=> Diphosphate + FAD (R00161, EC 2.7.7.2). Catalysed by riboflavin kinase / FMN adenylyltransferase: L1115_00094.

[Reaction sequence 4 (genes listed for only part of it)]
1) D-Glyceraldehyde 3-phosphate + Pyruvate <=> 1-Deoxy-D-xylulose 5-phosphate. Pyruvate + D-Glyceraldehyde 3-phosphate <=> 1-Deoxy-D-xylulose 5-phosphate + CO2 (R05636, EC 2.2.1.7). Catalysed by 1-deoxy-D-xylulose-5-phosphate synthase: L1115_00342.
2) 1-Deoxy-D-xylulose 5-phosphate <=> 2-C-Methyl-D-erythritol 4-phosphate. 2-C-Methyl-D-erythritol 4-phosphate + NADP+ <=> 1-Deoxy-D-xylulose 5-phosphate + NADPH + H+ (R05688, EC 1.1.1.267). Catalysed by 1-deoxy-D-xylulose-5-phosphate reductoisomerase: L1115_00074.
3) 2-C-Methyl-D-erythritol 4-phosphate <=> 4-(Cytidine 5'-diphospho)-2-C-methyl-D-erythritol. 2-C-Methyl-D-erythritol 4-phosphate + CTP <=> 4-(Cytidine 5'-diphospho)-2-C-methyl-D-erythritol + Diphosphate (R05633, EC 2.7.7.60). Catalysed by 2-C-methyl-D-erythritol 4-phosphate cytidylyltransferase: L1115_00482.
4) 4-(Cytidine 5'-diphospho)-2-C-methyl-D-erythritol <=> 2-Phospho-4-(cytidine 5'-diphospho)-2-C-methyl-D-erythritol. 4-(Cytidine 5'-diphospho)-2-C-methyl-D-erythritol + ATP <=> 2-Phospho-4-(cytidine 5'-diphospho)-2-C-methyl-D-erythritol + ADP (R05634, EC 2.7.1.148). Catalysed by 4-diphosphocytidyl-2-C-methyl-D-erythritol kinase: L1115_00853.
5) 2-Phospho-4-(cytidine 5'-diphospho)-2-C-methyl-D-erythritol <=> 2-C-Methyl-D-erythritol 2,4-cyclodiphosphate. 2-Phospho-4-(cytidine 5'-diphospho)-2-C-methyl-D-erythritol <=> 2-C-Methyl-D-erythritol 2,4-cyclodiphosphate + CMP (R05637, EC 4.6.1.12). Catalysed by 2-C-methyl-D-erythritol 2,4-cyclodiphosphate synthase: L1115_00453.
6) 2-C-Methyl-D-erythritol 2,4-cyclodiphosphate <=> 1-Hydroxy-2-methyl-2-butenyl 4-diphosphate. 2-C-Methyl-D-erythritol 2,4-cyclodiphosphate + 2 Reduced ferredoxin <=> 1-Hydroxy-2-methyl-2-butenyl 4-diphosphate + H2O + 2 Oxidized ferredoxin (R08689, EC 1.17.7.1). Catalysed by (E)-4-hydroxy-3-methylbut-2-enyl-diphosphate synthase: L1115_00059. Alternatively: 1-Hydroxy-2-methyl-2-butenyl 4-diphosphate + H2O + Oxidized flavodoxin <=> 2-C-Methyl-D-erythritol 2,4-cyclodiphosphate + Reduced flavodoxin (R10859, EC 1.17.7.3). Catalysed by (E)-4-hydroxy-3-methylbut-2-enyl-diphosphate synthase: L1115_00059.
7) 1-Hydroxy-2-methyl-2-butenyl 4-diphosphate <=> Isopentenyl diphosphate. 1-Hydroxy-2-methyl-2-butenyl 4-diphosphate + 2 Reduced ferredoxin + 2 H+ <=> Isopentenyl diphosphate + 2 Oxidized ferredoxin + H2O (R05884, EC 1.17.7.4). Catalysed by 4-hydroxy-3-methylbut-2-en-1-yl diphosphate reductase: L1115_00916.
8) Isopentenyl diphosphate <=> Dimethylallyl diphosphate. Reaction R01123. No gene is listed for this step.

[Reaction sequence 5 (genes listed for only part of it)]
1) L-Aspartate <=> 4-Phospho-L-aspartate. ATP + L-Aspartate <=> ADP + 4-Phospho-L-aspartate (R00480, EC 2.7.2.4). Catalysed by aspartate kinase: L1115_00376.
2) 4-Phospho-L-aspartate <=> L-Aspartate 4-semialdehyde. L-Aspartate 4-semialdehyde + Orthophosphate + NADP+ <=> 4-Phospho-L-aspartate + NADPH + H+ (R02291, EC 1.2.1.11). Catalysed by aspartate-semialdehyde dehydrogenase: L1115_00377.
3) L-Aspartate 4-semialdehyde <=> (2S,4S)-4-Hydroxy-2,3,4,5-tetrahydrodipicolinate. L-Aspartate 4-semialdehyde + Pyruvate <=> (2S,4S)-4-Hydroxy-2,3,4,5-tetrahydrodipicolinate + H2O (R10147, EC 4.3.3.7). Catalysed by 4-hydroxy-tetrahydrodipicolinate synthase: L1115_00375.
4) (2S,4S)-4-Hydroxy-2,3,4,5-tetrahydrodipicolinate <=> 2,3,4,5-Tetrahydrodipicolinate. 2,3,4,5-Tetrahydrodipicolinate + NAD+ + H2O <=> (2S,4S)-4-Hydroxy-2,3,4,5-tetrahydrodipicolinate + NADH + H+ (R04198, EC 1.17.1.8). Catalysed by 4-hydroxy-tetrahydrodipicolinate reductase: L1115_00378. Alternatively: 2,3,4,5-Tetrahydrodipicolinate + NADP+ + H2O <=> (2S,4S)-4-Hydroxy-2,3,4,5-tetrahydrodipicolinate + NADPH + H+ (R04199, EC 1.17.1.8). Catalysed by 4-hydroxy-tetrahydrodipicolinate reductase: L1115_00378.
5) 2,3,4,5-Tetrahydrodipicolinate <=> LL-2,6-Diaminoheptanedioate. LL-2,6-Diaminoheptanedioate + 2-Oxoglutarate <=> 2,3,4,5-Tetrahydrodipicolinate + L-Glutamate + H2O (R07613, EC 2.6.1.83). Catalysed by LL-diaminopimelate aminotransferase: L1115_00405.
6) LL-2,6-Diaminoheptanedioate <=> meso-2,6-Diaminoheptanedioate (R02735, EC 5.1.1.7). Catalysed by diaminopimelate epimerase: L1115_00449.
7) meso-2,6-Diaminoheptanedioate <=> L-Lysine. Reaction R00451. No gene is listed for this step.

[Reaction sequence 6 (genes listed for only part of it)]
1) D-Glucose 1-phosphate <=> ADP-glucose. ATP + D-Glucose 1-phosphate <=> Diphosphate + ADP-glucose (R00948, EC 2.7.7.27). Catalysed by glucose-1-phosphate adenylyltransferase: L1115_00514.
2) ADP-glucose <=> Amylose. ADP-glucose + Amylose <=> ADP + Amylose (R02421, EC 2.4.1.21). Catalysed by starch synthase: L1115_00846.
3) Amylose <=> Starch (R02110, EC 2.4.1.18). Catalysed by 1,4-alpha-glucan branching enzyme: L1115_00925.
4) Starch <=> Maltodextrin. Starch + n H2O <=> (n+1) Maltodextrin (R11261, EC 3.2.1.68). Catalysed by isoamylase: L1115_00044.
5) Maltodextrin <=> 1-alpha-D-[(1->4)-alpha-D-Glucosyl](n-1)-alpha-D-glucopyranoside. Reaction R01824. No gene is listed for this step.
6) 1-alpha-D-[(1->4)-alpha-D-Glucosyl](n-1)-alpha-D-glucopyranoside <=> alpha,alpha-Trehalose. Reaction R11256. No gene is listed for this step.

[Reaction sequence 7]
1) Dimethylallyl diphosphate + Isopentenyl diphosphate <=> Geranyl diphosphate. Dimethylallyl diphosphate + Isopentenyl diphosphate <=> Diphosphate + Geranyl diphosphate (R01658, EC 2.5.1.1). Catalysed by geranylgeranyl diphosphate synthase, type II: L1115_00659.
2) Geranyl diphosphate + Isopentenyl diphosphate <=> trans,trans-Farnesyl diphosphate. Geranyl diphosphate + Isopentenyl diphosphate <=> Diphosphate + trans,trans-Farnesyl diphosphate (R02003, EC 2.5.1.10). Catalysed by geranylgeranyl diphosphate synthase, type II: L1115_00659.
3) trans,trans-Farnesyl diphosphate + Isopentenyl diphosphate <=> Geranylgeranyl diphosphate. trans,trans-Farnesyl diphosphate + Isopentenyl diphosphate <=> Diphosphate + Geranylgeranyl diphosphate (R02061, EC 2.5.1.29). Catalysed by geranylgeranyl diphosphate synthase, type II: L1115_00659.

[Further reactions]
trans-Anhydromevalonate 5-phosphate <=> Isopentenyl phosphate. trans-Anhydromevalonate 5-phosphate <=> Isopentenyl phosphate + CO2 (R12895, EC 4.1.1.126). Catalysed by flavin prenyltransferase: L1115_00223.
Glycine <=> L-Serine. 5,10-Methylenetetrahydrofolate + Glycine + H2O <=> Tetrahydrofolate + L-Serine (R00945, EC 2.1.2.1). Catalysed by glycine hydroxymethyltransferase: L1115_00451.
Glycine <=> Ammonia. Glycine + Tetrahydrofolate + NAD+ <=> 5,10-Methylenetetrahydrofolate + Ammonia + CO2 + NADH + H+ (R01221, EC 1.4.1.27). Catalysed by dihydrolipoyl dehydrogenase: L1115_00585; glycine cleavage system H protein: L1115_00288.
Demethylmenaquinol <=> Menaquinol. Demethylmenaquinol + S-Adenosyl-L-methionine <=> Menaquinol + S-Adenosyl-L-homocysteine (R09736, EC 2.1.1.163). Catalysed by demethylmenaquinone methyltransferase / 2-methoxy-6-polyprenyl-1,4-benzoquinol methylase: L1115_00447.
4-Hydroxybenzoate + all-trans-Polyprenyl diphosphate <=> 4-Hydroxy-3-polyprenylbenzoate. all-trans-Polyprenyl diphosphate + 4-Hydroxybenzoate <=> 4-Hydroxy-3-polyprenylbenzoate + Diphosphate (R05000, EC 2.5.1.39). Catalysed by 4-hydroxybenzoate polyprenyltransferase: L1115_00222.
4-Hydroxy-3-polyprenylbenzoate <=> 2-Polyprenylphenol. 2-Polyprenylphenol + CO2 <=> 4-Hydroxy-3-polyprenylbenzoate (R04985, EC 4.1.1.98). Catalysed by flavin prenyltransferase: L1115_00223.
2-Methoxy-6-all-trans-polyprenyl-1,4-benzoquinol <=> 5-Methoxy-2-methyl-3-(all-trans-polyprenyl)benzene-1,4-diol. S-Adenosyl-L-methionine + 2-Methoxy-6-all-trans-polyprenyl-1,4-benzoquinol <=> S-Adenosyl-L-homocysteine + 5-Methoxy-2-methyl-3-(all-trans-polyprenyl)benzene-1,4-diol (R09737, EC 2.1.1.201). Catalysed by demethylmenaquinone methyltransferase / 2-methoxy-6-polyprenyl-1,4-benzoquinol methylase: L1115_00447.
D-Mannose 6-phosphate <=> D-Mannose 1-phosphate (R01818, EC 5.4.2.8). Catalysed by phosphomannomutase: L1115_00301.
Anthraniloyl-CoA <=> 2-Methylquinolin-4-ol. Anthraniloyl-CoA + 2 Malonyl-CoA <=> 2-Methylquinolin-4-ol + 3 CO2 + 3 CoA (R12049, EC 2.3.1.-). Catalysed by acyl carrier protein: L1115_00242.
Indoleglycerol phosphate <=> Indole. Indoleglycerol phosphate <=> Indole + D-Glyceraldehyde 3-phosphate (R02340, EC 4.2.1.20). Catalysed by tryptophan synthase alpha chain: L1115_00171; tryptophan synthase beta chain: L1115_00170.
(S)-Malate <=> Oxaloacetate. (S)-Malate + NAD+ <=> Oxaloacetate + NADH + H+ (R00342, EC 1.1.1.37). Catalysed by malate dehydrogenase: L1115_00390.
Indoleglycerol phosphate <=> L-Tryptophan. L-Serine + Indoleglycerol phosphate <=> L-Tryptophan + D-Glyceraldehyde 3-phosphate + H2O (R02722, EC 4.2.1.20). Catalysed by tryptophan synthase alpha chain: L1115_00171; tryptophan synthase beta chain: L1115_00170.
Phenylpyruvate <=> L-Phenylalanine. L-Phenylalanine + 2-Oxoglutarate <=> Phenylpyruvate + L-Glutamate (R00694, EC 2.6.1.1). Catalysed by aspartate aminotransferase: L1115_00670.
trans,trans-Farnesyl diphosphate <=> di-trans,poly-cis-Undecaprenyl diphosphate. trans,trans-Farnesyl diphosphate + 8 Isopentenyl diphosphate <=> di-trans,poly-cis-Undecaprenyl diphosphate + 8 Diphosphate (R06447, EC 2.5.1.31). Catalysed by undecaprenyl diphosphate synthase: L1115_00470.
Acyl-carrier protein + Malonyl-CoA <=> Malonyl-[acyl-carrier protein]. Malonyl-CoA + Acyl-carrier protein <=> CoA + Malonyl-[acyl-carrier protein] (R01626, EC 2.3.1.39). Catalysed by [acyl-carrier-protein] S-malonyltransferase: L1115_00244.
Acetyl-CoA <=> Malonyl-CoA. ATP + Acetyl-CoA + HCO3- <=> ADP + Orthophosphate + Malonyl-CoA (R00742, EC 6.4.1.2). Catalysed by acetyl-CoA carboxylase, biotin carboxylase subunit: L1115_00126; acetyl-CoA carboxylase carboxyl transferase subunit alpha: L1115_00271; acetyl-CoA carboxylase carboxyl transferase subunit beta: L1115_00299; acetyl-CoA carboxylase biotin carboxyl carrier protein: L1115_00125.
Malonyl-CoA <=> Dodecanoyl-[acyl-carrier protein]. Malonyl-CoA + Acetyl-CoA <=> Dodecanoyl-[acyl-carrier protein] (R11671). Catalysed by 3-oxoacyl-[acyl-carrier protein] reductase: L1115_00243; enoyl-[acyl-carrier protein] reductase I: L1115_00105; [acyl-carrier-protein] S-malonyltransferase: L1115_00244.
L-Aspartate <=> Oxaloacetate. L-Aspartate + 2-Oxoglutarate <=> Oxaloacetate + L-Glutamate (R00355, EC 2.6.1.1). Catalysed by aspartate aminotransferase: L1115_00670.
Pyruvate <=> Phosphoenolpyruvate. ATP + Pyruvate <=> ADP + Phosphoenolpyruvate (R00200, EC 2.7.1.40). Catalysed by pyruvate kinase: L1115_00343.
Pyruvate <=> Acetyl-CoA. Pyruvate + CoA + NAD+ <=> Acetyl-CoA + CO2 + NADH + H+ (R00209, EC 1.2.1.104). Catalysed by pyruvate dehydrogenase E1 component subunit alpha: L1115_00251; pyruvate dehydrogenase E1 component subunit beta: L1115_00252; dihydrolipoyl dehydrogenase: L1115_00585; pyruvate dehydrogenase E2 component (dihydrolipoyllysine-residue acetyltransferase): L1115_00253.
Oxaloacetate <=> Phosphoenolpyruvate. GTP + Oxaloacetate <=> GDP + Phosphoenolpyruvate + CO2 (R00431, EC 4.1.1.32). Catalysed by phosphoenolpyruvate carboxykinase (GTP): L1115_00751.
Oxaloacetate <=> Phosphoenolpyruvate. ITP + Oxaloacetate <=> IDP + Phosphoenolpyruvate + CO2 (R00726, EC 4.1.1.32). Catalysed by phosphoenolpyruvate carboxykinase (GTP): L1115_00751.
4-Coumarate <=> 4-Hydroxystyrene. 4-Coumarate <=> 4-Hydroxystyrene + CO2 (R02952, EC 4.1.1.102). Catalysed by flavin prenyltransferase: L1115_00223.
L-Tyrosine <=> 3-(4-Hydroxyphenyl)pyruvate. L-Tyrosine + 2-Oxoglutarate <=> 3-(4-Hydroxyphenyl)pyruvate + L-Glutamate (R00734, EC 2.6.1.1). Catalysed by aspartate aminotransferase: L1115_00670.
Dimethylallyl diphosphate <=> tRNA containing 6-isopentenyladenosine. Dimethylallyl diphosphate + tRNA adenine <=> Diphosphate + tRNA containing 6-isopentenyladenosine (R01122, EC 2.5.1.75). Catalysed by tRNA dimethylallyltransferase: L1115_00815.
Dimethylallyl diphosphate <=> 1-Hydroxy-2-methyl-2-butenyl 4-diphosphate. Dimethylallyl diphosphate + 2 Oxidized ferredoxin + H2O <=> 1-Hydroxy-2-methyl-2-butenyl 4-diphosphate + 2 Reduced ferredoxin + 2 H+ (R08210, EC 1.17.7.4). Catalysed by 4-hydroxy-3-methylbut-2-en-1-yl diphosphate reductase: L1115_00916.
3-[(1-Carboxyvinyl)oxy]benzoate <=> 6-Amino-6-deoxyfutalosine. S-Adenosyl-L-methionine + 3-[(1-Carboxyvinyl)oxy]benzoate + H2O <=> 6-Amino-6-deoxyfutalosine + L-Methionine + HCO3- (R10667, EC 2.5.1.120). Catalysed by aminodeoxyfutalosine synthase: L1115_00445.
Dehypoxanthine futalosine <=> Cyclic dehypoxanthine futalosine. Dehypoxanthine futalosine + S-Adenosyl-L-methionine <=> Cyclic dehypoxanthine futalosine + 5'-Deoxyadenosine + L-Methionine (R08588, EC 1.21.98.1). Catalysed by cyclic dehypoxanthinyl futalosine synthase: L1115_00816.
L-Valine <=> 3-Methyl-2-oxobutanoic acid. L-Valine + H2O + NAD+ <=> 3-Methyl-2-oxobutanoic acid + Ammonia + NADH + H+ (R01434, EC 1.4.1.9). Catalysed by leucine dehydrogenase: L1115_00822.
L-Isoleucine <=> (S)-3-Methyl-2-oxopentanoic acid. L-Isoleucine + NAD+ + H2O <=> (S)-3-Methyl-2-oxopentanoic acid + Ammonia + NADH + H+ (R02196, EC 1.4.1.9). Catalysed by leucine dehydrogenase: L1115_00822.
2-Oxoglutarate <=> Succinyl-CoA. 2-Oxoglutarate + CoA + NAD+ <=> Succinyl-CoA + CO2 + NADH + H+ (R08549, EC 1.2.1.105). Catalysed by 2-oxoglutarate dehydrogenase E1 component: L1115_00056; dihydrolipoyl dehydrogenase: L1115_00585; 2-oxoglutarate dehydrogenase E2 component (dihydrolipoamide succinyltransferase): L1115_00057, L1115_00415.
Uroporphyrinogen I <=> Coproporphyrinogen I. Uroporphyrinogen I <=> Coproporphyrinogen I + 4 CO2 (R04972, EC 4.1.1.37). Catalysed by uroporphyrinogen decarboxylase: L1115_00792.
Coproporphyrinogen III <=> Coproporphyrin III. Coproporphyrinogen III + 3 Oxygen <=> Coproporphyrin III + 3 Hydrogen peroxide (R04178, EC 1.3.3.15). Catalysed by protoporphyrinogen/coproporphyrinogen III oxidase: L1115_00790.
3-Phospho-D-glycerate <=> 3-Phospho-D-glyceroyl phosphate. ATP + 3-Phospho-D-glycerate <=> ADP + 3-Phospho-D-glyceroyl phosphate (R01512, EC 2.7.2.3). Catalysed by phosphoglycerate kinase: L1115_00733.
2-Phospho-D-glycerate <=> Phosphoenolpyruvate. 2-Phospho-D-glycerate <=> Phosphoenolpyruvate + H2O (R00658, EC 4.2.1.11). Catalysed by enolase 1/2/3: L1115_00615.
2-Phospho-D-glycerate <=> 3-Phospho-D-glycerate (R01518, EC 5.4.2.11). Catalysed by 2,3-bisphosphoglycerate-dependent phosphoglycerate mutase: L1115_00763.
CDP-diacylglycerol <=> Phosphatidylserine. CDP-diacylglycerol + L-Serine <=> CMP + Phosphatidylserine (R01800, EC 2.7.8.8). Catalysed by CDP-diacylglycerol---serine O-phosphatidyltransferase: L1115_00879.
Phosphatidylserine <=> Phosphatidylethanolamine. Phosphatidylserine <=> Phosphatidylethanolamine + CO2 (R02055, EC 4.1.1.65). Catalysed by phosphatidylserine decarboxylase: L1115_00739.
Phosphatidate <=> CDP-diacylglycerol. CTP + Phosphatidate <=> Diphosphate + CDP-diacylglycerol (R01799, EC 2.7.7.41). Catalysed by phosphatidate cytidylyltransferase: L1115_00471.
Phosphatidate <=> 1-Acyl-sn-glycerol 3-phosphate. Phosphatidate + CoA <=> 1-Acyl-sn-glycerol 3-phosphate + Acyl-CoA (R02241, EC 2.3.1.51). Catalysed by 1-acyl-sn-glycerol-3-phosphate acyltransferase: L1115_00473, L1115_00824.
ADP <=> ATP. ATP + NDP <=> ADP + Nucleoside triphosphate (R00331, EC 2.7.4.6). Catalysed by nucleoside-diphosphate kinase: L1115_00526.
sn-Glycerol 3-phosphate <=> Glycerone phosphate. sn-Glycerol 3-phosphate + NAD+ <=> Glycerone phosphate + NADH + H+ (R00842, EC 1.1.1.94). Catalysed by glycerol-3-phosphate dehydrogenase (NAD(P)+): L1115_00755.
sn-Glycerol 3-phosphate <=> Glycerone phosphate. sn-Glycerol 3-phosphate + NADP+ <=> Glycerone phosphate + NADPH + H+ (R00844, EC 1.1.1.94). Catalysed by glycerol-3-phosphate dehydrogenase (NAD(P)+): L1115_00755.
D-Ribulose 5-phosphate <=> D-Xylulose 5-phosphate (R01529, EC 5.1.3.1). Catalysed by ribulose-phosphate 3-epimerase: L1115_00123.
2-Polyprenyl-6-methoxy-1,4-benzoquinone <=> 2-Polyprenyl-3-methyl-6-methoxy-1,4-benzoquinone. 2-Polyprenyl-6-methoxy-1,4-benzoquinone + S-Adenosyl-L-methionine <=> 2-Polyprenyl-3-methyl-6-methoxy-1,4-benzoquinone + S-Adenosyl-L-homocysteine (R08774). Catalysed by demethylmenaquinone methyltransferase / 2-methoxy-6-polyprenyl-1,4-benzoquinol methylase: L1115_00447.
D-Fructose 6-phosphate <=> D-Fructose 1,6-bisphosphate. ATP + D-Fructose 6-phosphate <=> ADP + D-Fructose 1,6-bisphosphate (R00756, EC 2.7.1.11). Catalysed by 6-phosphofructokinase 1: L1115_00206.
D-Fructose 1,6-bisphosphate <=> Glycerone phosphate + D-Glyceraldehyde 3-phosphate (R01068, EC 4.1.2.13). Catalysed by fructose-bisphosphate aldolase, class I: L1115_00218.
D-Glyceraldehyde 3-phosphate <=> Glycerone phosphate (R01015, EC 5.3.1.1). Catalysed by triosephosphate isomerase (TIM): L1115_00338.
D-Glyceraldehyde 3-phosphate <=> 3-Phospho-D-glyceroyl phosphate. D-Glyceraldehyde 3-phosphate + Orthophosphate + NAD+ <=> 3-Phospho-D-glyceroyl phosphate + NADH + H+ (R01061, EC 1.2.1.12). Catalysed by glyceraldehyde 3-phosphate dehydrogenase (phosphorylating): L1115_00532.
D-Glyceraldehyde 3-phosphate + D-Fructose 6-phosphate <=> D-Erythrose 4-phosphate + D-Xylulose 5-phosphate. D-Fructose 6-phosphate + D-Glyceraldehyde 3-phosphate <=> D-Erythrose 4-phosphate + D-Xylulose 5-phosphate (R01067, EC 2.2.1.1). Catalysed by transketolase: L1115_00798.
D-Glyceraldehyde 3-phosphate + Sedoheptulose 7-phosphate <=> D-Xylulose 5-phosphate + D-Ribose 5-phosphate. Sedoheptulose 7-phosphate + D-Glyceraldehyde 3-phosphate <=> D-Ribose 5-phosphate + D-Xylulose 5-phosphate (R01641, EC 2.2.1.1). Catalysed by transketolase: L1115_00798.
D-Ribose 5-phosphate <=> D-Ribulose 5-phosphate (R01056, EC 5.3.1.6). Catalysed by ribose 5-phosphate isomerase A: L1115_00216.
D-Glyceraldehyde 3-phosphate + Sedoheptulose 7-phosphate <=> D-Erythrose 4-phosphate + D-Fructose 6-phosphate. Sedoheptulose 7-phosphate + D-Glyceraldehyde 3-phosphate <=> D-Erythrose 4-phosphate + D-Fructose 6-phosphate (R08575, EC 2.2.1.2). Catalysed by transaldolase: L1115_00319.
D-Fructose 6-phosphate <=> D-Fructose 1,6-bisphosphate. Diphosphate + D-Fructose 6-phosphate <=> Orthophosphate + D-Fructose 1,6-bisphosphate (R00764, EC 2.7.1.90). Catalysed by diphosphate-dependent phosphofructokinase: L1115_00208.
2-Oxoadipate <=> Glutaryl-CoA. 2-Oxoadipate + CoA + NAD+ <=> Glutaryl-CoA + CO2 + NADH + H+ (R01933, EC 1.2.1.-). Catalysed by dihydrolipoyl dehydrogenase: L1115_00585; 2-oxoglutarate dehydrogenase E2 component (dihydrolipoamide succinyltransferase): L1115_00057, L1115_00415.
Indole <=> L-Tryptophan. L-Serine + Indole <=> L-Tryptophan + H2O (R00674, EC 4.2.1.20). Catalysed by tryptophan synthase alpha chain: L1115_00171; tryptophan synthase beta chain: L1115_00170.
L-Arginine <=> Agmatine. L-Arginine <=> Agmatine + CO2 (R00566, EC 4.1.1.19). Catalysed by arginine decarboxylase: L1115_00387.
(S)-Malate <=> Fumarate. (S)-Malate <=> Fumarate + H2O (R01082, EC 4.2.1.2). Catalysed by fumarate hydratase, class II: L1115_00912.
alpha-D-Glucose 6-phosphate <=> beta-D-Glucose 6-phosphate (R02739, EC 5.3.1.9). Catalysed by glucose-6-phosphate isomerase: L1115_00392.
beta-D-Glucose 6-phosphate <=> D-Glucono-1,5-lactone 6-phosphate. beta-D-Glucose 6-phosphate + NADP+ <=> D-Glucono-1,5-lactone 6-phosphate + NADPH + H+ (R02736, EC 1.1.1.363, 1.1.1.49). Catalysed by glucose-6-phosphate 1-dehydrogenase: L1115_00186.
D-Glucono-1,5-lactone 6-phosphate <=> 6-Phospho-D-gluconate. D-Glucono-1,5-lactone 6-phosphate + H2O <=> 6-Phospho-D-gluconate (R02035, EC 3.1.1.31). Catalysed by 6-phosphogluconolactonase: L1115_00187.
6-Phospho-D-gluconate <=> D-Ribulose 5-phosphate. 6-Phospho-D-gluconate + NADP+ <=> D-Ribulose 5-phosphate + CO2 + NADPH + H+ (R01528, EC 1.1.1.44). Catalysed by 6-phosphogluconate dehydrogenase: L1115_00066.
6-Phospho-D-gluconate <=> D-Ribulose 5-phosphate. 6-Phospho-D-gluconate + NAD+ <=> D-Ribulose 5-phosphate + CO2 + NADH + H+ (R10221, EC 1.1.1.343). Catalysed by 6-phosphogluconate dehydrogenase: L1115_00066.
beta-D-Glucose 6-phosphate <=> D-Glucono-1,5-lactone 6-phosphate. beta-D-Glucose 6-phosphate + NAD+ <=> D-Glucono-1,5-lactone 6-phosphate + NADH + H+ (R10907, EC 1.1.1.363). Catalysed by glucose-6-phosphate 1-dehydrogenase: L1115_00186.
alpha-D-Glucose 6-phosphate <=> beta-D-Fructose 6-phosphate (R02740, EC 5.3.1.9). Catalysed by glucose-6-phosphate isomerase: L1115_00392.
alpha-D-Glucose 6-phosphate <=> D-Fructose 6-phosphate (R13199, EC 5.3.1.9). Catalysed by glucose-6-phosphate isomerase: L1115_00392.
D-Glucose 6-phosphate <=> D-Fructose 6-phosphate (R00771, EC 5.3.1.9). Catalysed by glucose-6-phosphate isomerase: L1115_00392.
Starch <=> D-Glucose 1-phosphate. Starch + Orthophosphate <=> Amylose + D-Glucose 1-phosphate (R02111, EC 2.4.1.1). Catalysed by glycogen phosphorylase: L1115_00254; 4-alpha-glucanotransferase: L1115_00088.
Succinate <=> Succinyl-CoA. ATP + Succinate + CoA <=> ADP + Orthophosphate + Succinyl-CoA (R00405, EC 6.2.1.5). Catalysed by succinyl-CoA synthetase alpha subunit: L1115_00875; succinyl-CoA synthetase beta subunit: L1115_00874.
Succinate <=> Fumarate. Quinone + Succinate <=> Hydroquinone + Fumarate (R02164, EC 1.3.5.1). Catalysed by succinate dehydrogenase flavoprotein subunit: L1115_00620; succinate dehydrogenase iron-sulfur subunit: L1115_00619; succinate dehydrogenase cytochrome b subunit: L1115_00621.
Fe-coproporphyrin III <=> Coproporphyrin III. Fe-coproporphyrin III + 2 H+ <=> Coproporphyrin III + Fe2+ (R11329, EC 4.99.1.9). Catalysed by protoporphyrin/coproporphyrin ferrochelatase: L1115_00510.
Aminofructose 6-phosphate <=> Iminoerythrose 4-phosphate. Aminofructose 6-phosphate + D-Ribose 5-phosphate <=> Iminoerythrose 4-phosphate + Sedoheptulose 7-phosphate (R06590, EC 2.2.1.1). Catalysed by transketolase: L1115_00798.
AMP <=> ADP. ATP + AMP <=> 2 ADP (R00127, EC 2.7.4.3). Catalysed by adenylate kinase: L1115_00130.
Xanthosine 5'-phosphate <=> Xanthosine. Xanthosine 5'-phosphate + H2O <=> Xanthosine + Orthophosphate (R02719, EC 3.1.3.5). Catalysed by 5'/3'-nucleotidase: L1115_00221.
L-Leucine <=> 4-Methyl-2-oxopentanoate. L-Leucine + H2O + NAD+ <=> 4-Methyl-2-oxopentanoate + Ammonia + NADH + H+ (R01088, EC 1.4.1.9). Catalysed by leucine dehydrogenase: L1115_00822.
Apo-[acyl-carrier protein] <=> Acyl-carrier protein. CoA + Apo-[acyl-carrier protein] <=> Adenosine 3',5'-bisphosphate + Acyl-carrier protein (R01625, EC 2.7.8.7). Catalysed by holo-[acyl-carrier protein] synthase: L1115_00101.
2-Octaprenyl-6-methoxy-1,4-benzoquinone <=> 2-Octaprenyl-3-methyl-6-methoxy-1,4-benzoquinone. 2-Octaprenyl-6-methoxy-1,4-benzoquinone + S-Adenosyl-L-methionine <=> 2-Octaprenyl-3-methyl-6-methoxy-1,4-benzoquinone + S-Adenosyl-L-homocysteine (R04990). Catalysed by demethylmenaquinone methyltransferase / 2-methoxy-6-polyprenyl-1,4-benzoquinol methylase: L1115_00447.
(S)-3-Methyl-2-oxopentanoic acid + Enzyme N6-(lipoyl)lysine <=> [Dihydrolipoyllysine-residue (2-methylpropanoyl)transferase] S-(2-methylbutanoyl)dihydrolipoyllysine + CO2 (R04225, EC 1.2.4.4). Catalysed by 2-oxoisovalerate dehydrogenase E1 component: L1115_00352.
Enzyme N6-(dihydrolipoyl)lysine + NAD+ <=> Enzyme N6-(lipoyl)lysine + NADH + H+ (R07618, EC 1.8.1.4). Catalysed by dihydrolipoyl dehydrogenase: L1115_00585.

[Other genes on the map]
L1115_00862: putative glycerol-3-phosphate acyltransferase PlsX [K03621; EC 2.3.1.274]

This pathway is Biosynthesis of secondary metabolites - Chlamydia trachomatis L1/115.
KEGG pathway ctlj01110
Class: Pathway map

[Modules complete in this genome]
Shikimate pathway, phosphoenolpyruvate + erythrose-4P => chorismate (M00022)
Heme biosynthesis, plants and bacteria, glutamate => heme (M00121)
